Nucleotides in an organism or community that the file does not name
Subsystem of curated_model_2017_09_19_14:51:44 (gulermalaria/iPfal17_curation), a genome-scale metabolic model of an organism or community that the file does not name. It holds 4 reactions and 3 genes.
The model file names no subsystems; reactions are grouped by the subsystem or pathway that their identifiers have in BiGG, VMH, KEGG or MetaCyc, so a group may be only a fragment of its pathway.

- AMP + H2O + H → IMP + Ammonium in the cytoplasm. AMP deaminase (EC 3.5.4.17, 3.5.4.6), encoded by MAL13P1_146.
- ATP + 2 H2O → AMP + 2 H + 2 Phosphate in the cytoplasm. apyrase (EC 3.6.1.5), encoded by PF14_0297.
- ADP + H2O → AMP + H + Phosphate in the cytoplasm. apyrase (EC 3.1.3, 3.1.3.2, 3.6.1.15), encoded by PF14_0297.
- P1 P4 Bis 5 adenosyl tetraphosphate + H2O → AMP + ATP + 2 H in the cytoplasm. Ap4A hydrolase, asymmetrically (EC 3.6.1.17, 3.6.1.61), encoded by PFE1035c.

Genes: MAL13P1_146, PF14_0297, PFE1035c